One subsystem of AGORA2 Acidaminococcus sp D21, a genome-scale metabolic model of Acidaminococcus sp D21, version 2.01: 4 reactions and 5 genes.

1. (5-Glutamyl)-peptide:amino-acid 5-glutamyltransferase, EC 2.3.2.2
   L-3-Cyanoalanine + L-glutamate + H+ <-> gamma-Glutamyl-beta-cyanoalanine + H2O  (cytosol)
   Genes: 563191.3.peg.1429 or 563191.3.peg.590

2. (5-Glutamyl)-peptide:amino-acid 5-glutamyltransferase, EC 2.3.2.2
   L-3-Cyanoalanine + L-glutamate + 2 H+ -> gamma-Glutamyl-3-aminopropiononitrile + CO2 + H2O  (cytosol)
   Genes: 563191.3.peg.1429 or 563191.3.peg.590

3. Alanyl Aminopeptidase (Cys-Gly), EC 3.4.11.1, 3.4.11.2, 3.4.11.23, 3.4.13.-, 3.4.13.18
   L-cysteinylglycine + H2O -> L-cysteine + Glycine  (cytosol)
   Genes: 563191.3.peg.1885 or (563191.3.peg.207 and 563191.3.peg.408)

4. Gamma-glutamyltransferase, EC 2.3.2.2
   L-cysteinylglycine + L-glutamate -> Reduced glutathione + H2O  (cytosol)
   Genes: 563191.3.peg.1429 or 563191.3.peg.590

Genes: 563191.3.peg.1429, 563191.3.peg.590, 563191.3.peg.1885, 563191.3.peg.207, 563191.3.peg.408

Subsystem: Glutathione metabolism